One subsystem of LF_bin_7_pep (JianfengLiu1/Biohydrogen_GEMs_iMeta), a genome-scale metabolic model of an organism or community that the file does not name: 7 reactions and 8 genes.
The model file names no subsystems; reactions are grouped by the subsystem or pathway that their identifiers have in BiGG, VMH, KEGG or MetaCyc, so a group may be only a fragment of its pathway.

1. Glycerate kinase, EC 2.7.1.165, 2.7.1.31
   ATP + (R)-Glycerate → D-Glycerate 2-phosphate + ADP + H+  (cytosol)
   Genes: LF_bin_7_GM001440

2. Phosphoglycerate dehydrogenase, EC 1.1.1.95
   3-Phospho-D-glycerate + Nicotinamide adenine dinucleotide → 3-Phosphohydroxypyruvate + H+ + Nicotinamide adenine dinucleotide - reduced  (cytosol)
   Genes: LF_bin_7_GM000664

3. Phosphoserine transaminase, EC 2.6.1.52
   3-Phosphohydroxypyruvate + L-Glutamate → 2-Oxoglutarate + O-Phospho-L-serine  (cytosol)
   Genes: LF_bin_7_GM000253

4. Phosphoserine phosphatase (L-serine), EC 3.1.3.3
   H2O + O-Phospho-L-serine → Phosphate + L-Serine  (cytosol)
   Genes: LF_bin_7_GM000396

5. Glycine hydroxymethyltransferase, reversible, EC 2.1.2.1
   L-Serine + 5,6,7,8-Tetrahydrofolate ⇌ Glycine + H2O + 5,10-Methylenetetrahydrofolate  (cytosol)
   Genes: LF_bin_7_GM001071

6. Glycine C-acetyltransferase, EC 2.3.1.29, 2.3.1.37
   Acetyl-CoA + Glycine ⇌ L-2-Amino-3-oxobutanoate + Coenzyme A  (cytosol)
   Genes: LF_bin_7_GM000794 or LF_bin_7_GM001032

7. L-threonine dehydrogenase, EC 1.1.1.103
   Nicotinamide adenine dinucleotide + L-Threonine → L-2-Amino-3-oxobutanoate + H+ + Nicotinamide adenine dinucleotide - reduced  (cytosol)
   Genes: LF_bin_7_GM000103

Subsystem: Glycine and Serine Metabolism